2-oxoisovalerate decarboxylation to isobutanoyl-CoA in an organism or community that the file does not name
Subsystem of output (mishakula-group/BioEMMA_article), a genome-scale metabolic model of an organism or community that the file does not name. It holds 12 reactions and 7 genes.

1. pyruvate:NAD+ 2-oxidoreductase (CoA-acetylating) (rxn00154_c0), EC 1.2.1.104
   Pyruvate + NAD + CoA => CO2 + NADH + Acetyl-CoA  (cytosol)
   Genes: BJKHBEAE_01605

2. glycine synthase (rxn00908_c0), EC 1.4.1.27
   NAD + Glycine + Tetrahydrofolate => CO2 + NH3 + NADH + 5-10-Methylenetetrahydrofolate  (cytosol)
   Genes: BJKHBEAE_02365

3. Dihydrolipoamide:NAD+ oxidoreductase (rxn01241_c0), EC 1.8.1.4
   NAD + Dihydrolipoamide <=> H+ + NADH + Lipoamide  (cytosol)
   Genes: BJKHBEAE_01607 or BJKHBEAE_03257 or BJKHBEAE_03321

4. 2-oxoadipate dehydrogenase complex (rxn01418_c0), EC 1.2.4.2
   H+ + NAD + CoA + 2-Oxoadipate => CO2 + NADH + Glutaryl-CoA  (cytosol)
   Genes: BJKHBEAE_01607 or BJKHBEAE_03257 or BJKHBEAE_03321 or BJKHBEAE_03640 or BJKHBEAE_03641

5. 2-methylpropanoyl-CoA:enzyme N6-(dihydrolipoyl)lysine S-(2-methylpropanoyl)transferase (rxn01925_c0), EC 2.3.1.168
   Isobutyryl-CoA + Dihydrolipoamide <=> CoA + S-(2-Methylpropionyl)-dihydrolipoamide  (cytosol)
   Genes: BJKHBEAE_03640

6. branched chain alpha-keto acid dehydrogenase E2 subunit (din3) (rxn02271_c0), EC 2.3.1.168
   Dihydrolipoamide + 2-Methylbutyryl-CoA <=> CoA + S-(2-Methylbutanoyl)-dihydrolipoamide  (cytosol)
   Genes: BJKHBEAE_03640

7. branched chain alpha-keto acid dehydrogenase E2 subunit (din3) (rxn02867_c0), EC 2.3.1.168
   Isovaleryl-CoA + Dihydrolipoamide <=> CoA + S-(3-Methylbutanoyl)-dihydrolipoamide  (cytosol)
   Genes: BJKHBEAE_03640

8. (S)-2-methylbutanoyl-CoA:enzyme N6-(dihydrolipoyl)lysine S-(2-methylbutanoyl)transferase (rxn06335_c0), EC 2.3.1.168
   Dihydrolipoamide + 2-Methylbutyryl-CoA <=> CoA + S-(2-Methylbutanoyl)-dihydrolipoamide-E  (cytosol)
   Genes: BJKHBEAE_03640

9. dihydrolipoylprotein:NAD+ oxidoreductase (rxn06493_c0), EC 1.8.1.4
   NAD + Dihydrolipolprotein <=> H+ + NADH + Lipoylprotein  (cytosol)
   Genes: BJKHBEAE_01607 or BJKHBEAE_03257 or BJKHBEAE_03321

10. 3-methylbutanoyl-CoA:enzyme N6-(dihydrolipoyl)lysine S-(3-methylbutanoyl)transferase (rxn06586_c0), EC 2.3.1.168
   Isovaleryl-CoA + Dihydrolipoamide <=> CoA + S-(3-Methylbutanoyl)-dihydrolipoamide-E  (cytosol)
   Genes: BJKHBEAE_03640

11. 2-Oxoglutarate dehydrogenase complex (rxn08094_c0), EC 1.2.4.2
   NAD + 2-Oxoglutarate + CoA => CO2 + NADH + Succinyl-CoA  (cytosol)
   Genes: BJKHBEAE_01607 or BJKHBEAE_03257 or BJKHBEAE_03321 or BJKHBEAE_03640 or BJKHBEAE_03641

12. enzyme N6-(dihydrolipoyl)lysine:NAD+ oxidoreductase (rxn15694_c0), EC 1.8.1.4
   NAD + Dihydrolipoamide-E <=> H+ + NADH + Enzyme N6-(lipoyl)lysine  (cytosol)
   Genes: BJKHBEAE_01607 or BJKHBEAE_03257 or BJKHBEAE_03321